BiGGr 562_30373: Membrane Lipid Metabolism
Organism: Escherichia coli (genome 562.30373)
29 reactions and 10 genes.
The model file names no subsystems; reactions are grouped by the subsystem or pathway that their identifiers have in BiGG, VMH, KEGG or MetaCyc, so a group may be only a fragment of its pathway.

1. 3-cis-2-trans-enoyl-CoA isomerase, EC 5.3.3.8
   oleoyl-CoA(4-) <=> trans-2-octadecenoyl-CoA(4-)  (cytosol)
   Genes: APNONMDG_04096

2. 3-hydroxyacyl-CoA dehydratase (3-hydroxyoctadecanoyl-CoA), EC 4.2.1.134, 4.2.1.17
   (3S)-3-hydroxyoctadecanoyl-CoA(4-) <=> H2O + trans-2-octadecenoyl-CoA(4-)  (cytosol)
   Genes: APNONMDG_01306 or APNONMDG_04096

3. 3-cis-2-trans-enoyl-CoA isomerase, EC 5.3.3.8
   (9Z)-myristoleoyl-CoA(4-) <=> trans-tetradec-2-enoyl-CoA(4-)  (cytosol)
   Genes: APNONMDG_04096

4. 3-hydroxyacyl-CoA dehydratase (3-hydroxytetradecanoyl-CoA), EC 4.2.1.17, 4.2.1.74
   (S)-3-hydroxytetradecanoyl-CoA(4-) <=> H2O + trans-tetradec-2-enoyl-CoA(4-)  (cytosol)
   Genes: APNONMDG_01306 or APNONMDG_04096

5. 3-cis-2-trans-enoyl-CoA isomerase, EC 5.3.3.8
   palmitoleoyl-CoA(4-) <=> (E)-hexadec-2-enoyl-CoA(4-)  (cytosol)
   Genes: APNONMDG_04096

6. 3-hydroxyacyl-CoA dehydratase (3-hydroxyhexadecanoyl-CoA), EC 4.2.1.17, 4.2.1.74
   (S)-3-hydroxypalmitoyl-CoA(4-) <=> H2O + (E)-hexadec-2-enoyl-CoA(4-)  (cytosol)
   Genes: APNONMDG_01306 or APNONMDG_04096

7. 3-hydroxyacyl-CoA dehydratase (3-hydroxydecanoyl-CoA), EC 4.2.1.17, 4.2.1.74
   (S)-3-hydroxydecanoyl-CoA(4-) <=> trans-dec-2-enoyl-CoA(4-) + H2O  (cytosol)
   Genes: APNONMDG_01306 or APNONMDG_04096

8. acetyl-CoA carboxylase, EC 6.4.1.2
   acetyl-CoA(4-) + ATP(4-) + hydrogencarbonate => ADP(3-) + hydron + malonyl-CoA(5-) + phosphate  (cytosol)
   Genes: APNONMDG_01332 and APNONMDG_00456 and APNONMDG_00455 and APNONMDG_03398

9. 3-hydroxyacyl-CoA dehydrogenase (3-oxotetradecanoyl-CoA), EC 1.1.1.211, 1.1.1.35
   3-oxotetradecanoyl-CoA(4-) + hydron + NADH(2-) <=> (S)-3-hydroxytetradecanoyl-CoA(4-) + NAD(1-)  (cytosol)
   Genes: APNONMDG_04096 or APNONMDG_01306

10. 3-hydroxyacyl-CoA dehydrogenase (3-oxodecanoyl-CoA), EC 1.1.1.211, 1.1.1.35
   3-oxodecanoyl-CoA(4-) + hydron + NADH(2-) <=> (S)-3-hydroxydecanoyl-CoA(4-) + NAD(1-)  (cytosol)
   Genes: APNONMDG_04096 or APNONMDG_01306

11. 3-hydroxyacyl-CoA dehydrogenase (3-oxododecanoyl-CoA), EC 1.1.1.211, 1.1.1.35
   3-oxolauroyl-CoA(4-) + hydron + NADH(2-) <=> (S)-3-hydroxylauroyl-CoA(4-) + NAD(1-)  (cytosol)
   Genes: APNONMDG_04096 or APNONMDG_01306

12. 3-hydroxyacyl-CoA dehydratase (3-hydroxydodecanoyl-CoA), EC 4.2.1.17, 4.2.1.74
   (S)-3-hydroxylauroyl-CoA(4-) <=> trans-dodec-2-enoyl-CoA(4-) + H2O  (cytosol)
   Genes: APNONMDG_01306 or APNONMDG_04096

13. 3-hydroxyacyl-CoA dehydrogenase (3-oxohexadecanoyl-CoA), EC 1.1.1.211, 1.1.1.35
   3-oxopalmitoyl-CoA(4-) + hydron + NADH(2-) <=> (S)-3-hydroxypalmitoyl-CoA(4-) + NAD(1-)  (cytosol)
   Genes: APNONMDG_01306 or APNONMDG_04096

14. 3-hydroxyacyl-CoA dehydrogenase (acetoacetyl-CoA), EC 1.1.1.35
   acetoacetyl-CoA(4-) + hydron + NADH(2-) <=> (S)-3-hydroxybutanoyl-CoA(4-) + NAD(1-)  (cytosol)
   Genes: APNONMDG_04096 or APNONMDG_01306

15. 3-hydroxyacyl-CoA dehydratase (3-hydroxybutanoyl-CoA), EC 4.2.1.150, 4.2.1.17, 4.2.1.55
   (S)-3-hydroxybutanoyl-CoA(4-) <=> crotonoyl-CoA(4-) + H2O  (cytosol)
   Genes: APNONMDG_01306 or APNONMDG_04096

16. 3-hydroxyacyl-CoA dehydrogenase (3-oxohexanoyl-CoA), EC 1.1.1.211, 1.1.1.35
   3-oxohexanoyl-CoA(4-) + hydron + NADH(2-) <=> (S)-3-hydroxyhexanoyl-CoA(4-) + NAD(1-)  (cytosol)
   Genes: APNONMDG_04096 or APNONMDG_01306

17. 3-hydroxyacyl-CoA dehydratase (3-hydroxyhexanoyl-CoA), EC 4.2.1.17, 4.2.1.74
   (S)-3-hydroxyhexanoyl-CoA(4-) <=> H2O + trans-hex-2-enoyl-CoA(4-)  (cytosol)
   Genes: APNONMDG_01306 or APNONMDG_04096

18. 3-hydroxyacyl-CoA dehydrogenase (3-oxooctanoyl-CoA), EC 1.1.1.211, 1.1.1.35
   3-oxooctanoyl-CoA(4-) + hydron + NADH(2-) <=> (S)-3-hydroxyoctanoyl-CoA(4-) + NAD(1-)  (cytosol)
   Genes: APNONMDG_04096 or APNONMDG_01306

19. 3-hydroxyacyl-CoA dehydratase (3-hydroxyoctanoyl-CoA), EC 4.2.1.17, 4.2.1.74
   (S)-3-hydroxyoctanoyl-CoA(4-) <=> H2O + trans-oct-2-enoyl-CoA(4-)  (cytosol)
   Genes: APNONMDG_01306 or APNONMDG_04096

20. 3-hydroxyacyl-CoA dehydrogenase (3-oxooctadecanoyl-CoA), peroxisomal, EC 1.1.1.35
   3-oxooctadecanoyl-CoA(4-) + hydron + NADH(2-) <=> (3S)-3-hydroxyoctadecanoyl-CoA(4-) + NAD(1-)  (cytosol)
   Genes: APNONMDG_04096 or APNONMDG_01306

21. acetyl-CoA C-acyltransferase (tetradecanoyl-CoA) (r)
   acetyl-CoA(4-) + myristoyl-CoA(4-) <=> 3-oxopalmitoyl-CoA(4-) + coenzyme A(4-)  (cytosol)
   Genes: APNONMDG_01305 or APNONMDG_04097

22. acetyl-CoA C-acyltransferase (butanoyl-CoA) (r), EC 2.3.1.16, 2.3.1.9
   acetyl-CoA(4-) + butyryl-CoA(4-) <=> 3-oxohexanoyl-CoA(4-) + coenzyme A(4-)  (cytosol)
   Genes: APNONMDG_01305 or APNONMDG_04097

23. acetyl-CoA C-acyltransferase (hexanoyl-CoA) (r), EC 2.3.1.9
   acetyl-CoA(4-) + hexanoyl-CoA(4-) <=> 3-oxooctanoyl-CoA(4-) + coenzyme A(4-)  (cytosol)
   Genes: APNONMDG_01305 or APNONMDG_04097

24. acetyl-CoA C-acyltransferase (octanoyl-CoA) (r), EC 2.3.1.16, 2.3.1.9
   acetyl-CoA(4-) + octanoyl-CoA(4-) <=> 3-oxodecanoyl-CoA(4-) + coenzyme A(4-)  (cytosol)
   Genes: APNONMDG_01305 or APNONMDG_04097

25. acetyl-CoA C-acyltransferase (decanoyl-CoA) (r), EC 2.3.1.9
   acetyl-CoA(4-) + decanoyl-CoA(4-) <=> 3-oxolauroyl-CoA(4-) + coenzyme A(4-)  (cytosol)
   Genes: APNONMDG_04097 or APNONMDG_01305

26. acetyl-CoA C-acyltransferase (dodecanoyl-CoA) (r)
   acetyl-CoA(4-) + lauroyl-CoA(4-) <=> 3-oxotetradecanoyl-CoA(4-) + coenzyme A(4-)  (cytosol)
   Genes: APNONMDG_01305 or APNONMDG_04097

27. acetyl-CoA C-acetyltransferase, EC 2.3.1.9
   2 acetyl-CoA(4-) <=> acetoacetyl-CoA(4-) + coenzyme A(4-)  (cytosol)
   Genes: APNONMDG_01421 or APNONMDG_01305 or APNONMDG_04097

28. acetyl-CoA acyltransferase (hexadecanoyl-CoA), (r)
   3-oxooctadecanoyl-CoA(4-) + coenzyme A(4-) <=> acetyl-CoA(4-) + palmitoyl-CoA(4-)  (cytosol)
   Genes: APNONMDG_01305 or APNONMDG_04097

29. acetyl-CoA:oxalate CoA-transferase
   acetyl-CoA(4-) + oxalate(2-) <=> acetate + oxalyl-CoA(5-)  (cytosol)
   Genes: APNONMDG_01291